Gut microbiome atlas model msp_0868: Glutathione metabolism
Organism: Lachnospiraceae bacterium 2 1 46FAA (metagenomic species pangenome msp_0868)
4 reactions.
The model file names no subsystems; reactions are grouped by the subsystem or pathway that their identifiers have in BiGG, VMH, KEGG or MetaCyc, so a group may be only a fragment of its pathway.

reaction | equation | compartment | EC | gene rule | PMID
rxn00198: Isocitrate:NADP+ oxidoreductase (decarboxylating) | NADP + Isocitrate -> NADPH + CO2 + 2-Oxoglutarate | cytosol | 1.1.1.42 | - | -
rxn00350: glutathione hydralase (periplasmic) | H2O + GSH <-> L-Glutamate + Cys-Gly | cytosol | 2.3.2.2, 3.4.11.4 | - | -
rxn00646: L-Glutamate:L-cysteine gamma-ligase (ADP-forming) | ATP + L-Glutamate + L-Cysteine -> ADP + Phosphate + H+ + gamma-Glutamylcysteine | cytosol | 6.3.2.2 | - | -
rxn00650: membrane alanyl aminopeptidase | H2O + Cys-Gly <-> Glycine + L-Cysteine | cytosol | 3.4.11.2, 3.4.11.1, 3.4.11.23, 3.4.13.3 | - | -